One subsystem of 1658109.0 (lanl/friendlyNets), a genome-scale metabolic model of Candidatus Stoquefichus sp. SB1: 4 reactions and 6 genes.
The model file names no subsystems; reactions are grouped by the subsystem or pathway that their identifiers have in BiGG, VMH, KEGG or MetaCyc, so a group may be only a fragment of its pathway.

reaction | equation | compartment | EC | gene rule | PMID
dTTP:alpha-D-glucose-1-phosphate thymidylyltransferase | Glucose-1-phosphate + TTP -> PPi + dTDPglucose | cytosol | 2.7.7.24 | WP_050636485.1 | -
dTDPglucose 4,6-hydro-lyase | dTDPglucose -> H2O + dTDP-4-oxo-6-deoxy-D-glucose | cytosol | 4.2.1.46 | WP_050638287.1 or WP_050636487.1 | -
dTDP-4-dehydro-6-deoxy-D-glucose 3,5-epimerase | dTDP-4-oxo-6-deoxy-D-glucose <-> dTDP-4-oxo-L-rhamnose | cytosol | 5.1.3.13 | WP_050636486.1 | -
dTDP-6-deoxy-L-mannose:NADP+ 4-oxidoreductase | dTDP-rhamnose + NADP <-> NADPH + H+ + dTDP-4-oxo-L-rhamnose | cytosol | 1.1.1.133 | WP_050636643.1 or WP_050636488.1 | -

Genes: WP_050636486.1, WP_050638287.1, WP_050636487.1, WP_050636485.1, WP_050636643.1, WP_050636488.1

Subsystem: Streptomycin biosynthesis